Transport, vacuolar membrane in Yarrowia lipolytica
Subsystem of Genome-scale model of Yarrowia lipolytica W29 (yhong075-sketch/iyali26_gem), a genome-scale metabolic model of Yarrowia lipolytica. It holds 7 reactions.

1. H2O transport, cytoplasm-vacuolar membrane (R1653)
   H2O [cytoplasm] ⇌ H2O [vacuolar membrane]

2. phosphate transport, cytoplasm-vacuolar membrane (R1654)
   phosphate [cytoplasm] ⇌ phosphate [vacuolar membrane]

3. H+ transport, cytoplasm-vacuolar membrane (R1655)
   H+_p+1 [cytoplasm] ⇌ H+_p+1 [vacuolar membrane]

4. ATP transport, cytoplasm-vacuolar membrane (R1656)
   ATP [cytoplasm] ⇌ ATP [vacuolar membrane]

5. ADP transport, cytoplasm-vacuolar membrane (R1657)
   ADP [cytoplasm] ⇌ ADP [vacuolar membrane]

6. carbon dioxide transport, cytoplasm-vacuolar membrane (R1658)
   CO2 [cytoplasm] ⇌ CO2 [vacuolar membrane]

7. 1-phosphatidyl-1D-myo-inositol 3,5-bisphosphate transport, vacuolar membrane-cytoplasm (R1783)
   1-phosphatidyl-1D-myo-inositol 3,5-bisphosphate [vacuolar membrane] ⇌ 1-phosphatidyl-1D-myo-inositol 3,5-bisphosphate [cytoplasm]